One subsystem of AGORA2 Escherichia coli KTE62, a genome-scale metabolic model of Escherichia coli KTE62, version 2.01: 4 reactions and 5 genes.

reaction | equation | compartment | EC | gene rule | PMID
N-Methyl-2-oxoglutaramate methylamidohydrolase | Water + N-Methyl-2-oxoglutaramate <=> 2-Oxoglutarate + methylammonium | cytosol | - | A1SW_RS00360 | -
Octopamine hydro-lyase (deaminating) | p-Hydroxyphenylethanolamine <=> (4-hydroxyphenyl)acetaldehyde + Ammonium | cytosol | - | A1SW_RS09545 or WP_001350710.1 | -
NADH:trimethylamine-N-oxide oxidoreductase, irreversible | Flavin adenine dinucleotide oxidized + Water + trimethylamine => Flavin adenine dinucleotide reduced + proton + Trimethylamine N-oxide | cytosol | - | A1SW_RS16205 or A1SW_RS11470 | -
NADH:trimethylamine-N-oxide oxidorductase, irreversible | 2 proton + Nicotinamide adenine dinucleotide - reduced + Trimethylamine N-oxide => Water + Nicotinamide adenine dinucleotide + trimethylamine | cytosol | - | A1SW_RS16205 or A1SW_RS11470 | -

Subsystem: Primary amine metabolism